# Metabolic pathways - Gordonia insulae (part 3 of 10)
KEGG pathway gom01100
Organism: Gordonia insulae (Prokaryotes > Bacteria > Actinomycetota > Gordonia)
Projected from a reference pathway through KEGG orthologs, so not all of it need apply to this organism.

## Methylcitrate cycle (module M00982, complete in this genome)
  Alternative to steps 2-3: 2-Methylcitrate <=> (Z)-But-2-ene-1,2,3-tricarboxylate. 2-Methylcitrate <=> (Z)-But-2-ene-1,2,3-tricarboxylate + H2O (R04424, EC 4.2.1.79). Catalysed by 2-methylcitrate dehydratase: D7316_01453.
4) (Z)-But-2-ene-1,2,3-tricarboxylate <=> (2S,3R)-3-Hydroxybutane-1,2,3-tricarboxylate. (2S,3R)-3-Hydroxybutane-1,2,3-tricarboxylate <=> (Z)-But-2-ene-1,2,3-tricarboxylate + H2O (R04425, EC 4.2.1.99). Catalysed by aconitate hydratase A / 2-methylisocitrate dehydratase: acnA, dmdA.
5) (2S,3R)-3-Hydroxybutane-1,2,3-tricarboxylate <=> Succinate. (2S,3R)-3-Hydroxybutane-1,2,3-tricarboxylate <=> Pyruvate + Succinate (R00409, EC 4.1.3.30). Catalysed by isocitrate/methylisocitrate lyase: aceA (D7316_02729); methylisocitrate lyase: prpB_1 (D7316_01452).
6) Succinate <=> Fumarate. Reaction R02164 (sdhA_1, sdhA_2, frdB, sdhB, sdhC, D7316_01483), as in step 8 of module M00009.
7) Fumarate <=> (S)-Malate. Reaction R01082 (fumC), as in step 9 of module M00009.
8) (S)-Malate <=> Oxaloacetate. Reaction R00342 (mdh), as in step 10 of module M00009. Alternatively: Reaction R00361 (mqo), as in step 10 of module M00009.

## Shikimate pathway, phosphoenolpyruvate + erythrose-4P => chorismate (module M00022, complete in this genome)
1) Phosphoenolpyruvate + D-Erythrose 4-phosphate <=> 2-Dehydro-3-deoxy-D-arabino-heptonate 7-phosphate. Phosphoenolpyruvate + D-Erythrose 4-phosphate + H2O <=> 2-Dehydro-3-deoxy-D-arabino-heptonate 7-phosphate + Orthophosphate (R01826, EC 2.5.1.54). Catalysed by 3-deoxy-7-phosphoheptulonate synthase: aroG_1 (D7316_00252), aroG_2 (D7316_01592).
2) 2-Dehydro-3-deoxy-D-arabino-heptonate 7-phosphate <=> 3-Dehydroquinate. 2-Dehydro-3-deoxy-D-arabino-heptonate 7-phosphate <=> 3-Dehydroquinate + Orthophosphate (R03083, EC 4.2.3.4). Catalysed by 3-dehydroquinate synthase: aroB (D7316_00853).
3) 3-Dehydroquinate <=> 3-Dehydroshikimate. 3-Dehydroquinate <=> 3-Dehydroshikimate + H2O (R03084, EC 4.2.1.10). Catalysed by 3-dehydroquinate dehydratase II: aroQ (D7316_03436).
4) 3-Dehydroshikimate <=> Shikimate. Shikimate + NADP+ <=> 3-Dehydroshikimate + NADPH + H+ (R02413, EC 1.1.1.25). Catalysed by shikimate dehydrogenase: D7316_01283.
5) Shikimate <=> Shikimate 3-phosphate. ATP + Shikimate <=> ADP + Shikimate 3-phosphate (R02412, EC 2.7.1.71). Catalysed by shikimate kinase: aroK (D7316_00852).
6) Shikimate 3-phosphate <=> 5-O-(1-Carboxyvinyl)-3-phosphoshikimate. Phosphoenolpyruvate + Shikimate 3-phosphate <=> Orthophosphate + 5-O-(1-Carboxyvinyl)-3-phosphoshikimate (R03460, EC 2.5.1.19). Catalysed by 3-phosphoshikimate 1-carboxyvinyltransferase: aroA_1 (D7316_01266), aroA_2 (D7316_05107).
7) 5-O-(1-Carboxyvinyl)-3-phosphoshikimate <=> Chorismate. 5-O-(1-Carboxyvinyl)-3-phosphoshikimate <=> Chorismate + Orthophosphate (R01714, EC 4.2.3.5). Catalysed by chorismate synthase: aroC (D7316_00851).

## Pyrimidine deoxyribonucleotide biosynthesis, UDP => dTTP (module M00938, complete in this genome)
1) UDP <=> dUDP. Reaction R02018 (nrdE, nrdB, nrdF2), as in step 7 of module M00053.
2) dUDP <=> dUTP. Reaction R02331 (ndkA), as in step 8 of module M00053.
3) dUTP <=> dUMP. dUTP + H2O <=> dUMP + Diphosphate (R02100, EC 3.6.1.23). Catalysed by dUTP diphosphatase: dut (D7316_00772).
4) dUMP <=> dTMP. dUMP + 5,10-Methylenetetrahydrofolate <=> Dihydrofolate + dTMP (R02101, EC 2.1.1.45). Catalysed by thymidylate synthase: thyA (D7316_00698). Alternatively: 5,10-Methylenetetrahydrofolate + dUMP + NADPH + H+ <=> Tetrahydrofolate + dTMP + NADP+ (R06613, EC 2.1.1.148). Catalysed by thymidylate synthase (FAD): thyX (D7316_00708).
5) dTMP <=> dTDP. ATP + dTMP <=> ADP + dTDP (R02094, EC 2.7.4.9). Catalysed by dTMP kinase: tmk (D7316_05063).
6) dTDP <=> dTTP. ATP + dTDP <=> ADP + dTTP (R02093, EC 2.7.4.6). Catalysed by nucleoside-diphosphate kinase: ndkA.

## UDP-MurNAc biosynthesis, Fru-6P => UDP-MurNAc (module M00995, complete in this genome)
1) D-Fructose 6-phosphate <=> D-Glucosamine 6-phosphate. L-Glutamine + D-Fructose 6-phosphate <=> L-Glutamate + D-Glucosamine 6-phosphate (R00768, EC 2.6.1.16). Catalysed by glutamine---fructose-6-phosphate transaminase (isomerizing): glmS_1 (D7316_01546).
2) D-Glucosamine 6-phosphate <=> alpha-D-Glucosamine 1-phosphate. alpha-D-Glucosamine 1-phosphate <=> D-Glucosamine 6-phosphate (R02060, EC 5.4.2.10). Catalysed by phosphoglucosamine mutase: glmM (D7316_01553).
3) alpha-D-Glucosamine 1-phosphate <=> N-Acetyl-alpha-D-glucosamine 1-phosphate. Acetyl-CoA + alpha-D-Glucosamine 1-phosphate <=> CoA + N-Acetyl-alpha-D-glucosamine 1-phosphate (R05332, EC 2.3.1.157). Catalysed by bifunctional UDP-N-acetylglucosamine pyrophosphorylase / glucosamine-1-phosphate N-acetyltransferase: glmU (D7316_01704).
4) N-Acetyl-alpha-D-glucosamine 1-phosphate <=> UDP-N-acetyl-alpha-D-glucosamine. UTP + N-Acetyl-alpha-D-glucosamine 1-phosphate <=> Diphosphate + UDP-N-acetyl-alpha-D-glucosamine (R00416, EC 2.7.7.23). Catalysed by bifunctional UDP-N-acetylglucosamine pyrophosphorylase / glucosamine-1-phosphate N-acetyltransferase: glmU.
5) UDP-N-acetyl-alpha-D-glucosamine <=> UDP-N-acetyl-3-(1-carboxyvinyl)-D-glucosamine. Phosphoenolpyruvate + UDP-N-acetyl-alpha-D-glucosamine <=> UDP-N-acetyl-3-(1-carboxyvinyl)-D-glucosamine + Orthophosphate (R00660, EC 2.5.1.7). Catalysed by UDP-N-acetylglucosamine 1-carboxyvinyltransferase: murA (D7316_01332).
6) UDP-N-acetyl-3-(1-carboxyvinyl)-D-glucosamine <=> UDP-N-acetylmuramate. UDP-N-acetylmuramate + NAD+ <=> UDP-N-acetyl-3-(1-carboxyvinyl)-D-glucosamine + NADH + H+ (R03191, EC 1.3.1.98). Catalysed by UDP-N-acetylmuramate dehydrogenase: murB (D7316_02715). Alternatively: UDP-N-acetylmuramate + NADP+ <=> UDP-N-acetyl-3-(1-carboxyvinyl)-D-glucosamine + NADPH + H+ (R03192, EC 1.3.1.98). Catalysed by UDP-N-acetylmuramate dehydrogenase: murB.

## Glyoxylate cycle (module M00012, complete in this genome)
1) Acetyl-CoA + Oxaloacetate <=> Citrate. Reaction R00351 (gltA2, citA_1, citZ, citA_2, gltA1), as in step 1 of module M00009.
2) Citrate <=> cis-Aconitate. Reaction R01325 (acnA, dmdA), as in step 2 of module M00009.
3) cis-Aconitate <=> Isocitrate. Reaction R01900 (acnA, dmdA), as in step 2 of module M00009.
4) Isocitrate <=> Glyoxylate. Isocitrate <=> Succinate + Glyoxylate (R00479, EC 4.1.3.1). Catalysed by isocitrate/methylisocitrate lyase: aceA.
5) Acetyl-CoA + Glyoxylate <=> (S)-Malate. (S)-Malate + CoA <=> Acetyl-CoA + H2O + Glyoxylate (R00472, EC 2.3.3.9). Catalysed by malate synthase: glcB (D7316_01249).
6) (S)-Malate <=> Oxaloacetate. Reaction R00342 (mdh), as in step 10 of module M00009.

## Lycopene biosynthesis, geranylgeranyl-PP => lycopene (module M00097, complete in this genome)
1) Geranylgeranyl diphosphate <=> Prephytoene diphosphate. 2 Geranylgeranyl diphosphate <=> Diphosphate + Prephytoene diphosphate (R02065, EC 2.5.1.32). Catalysed by 15-cis-phytoene synthase: crtB_1 (D7316_00255), crtB_2 (D7316_03184).
2) Prephytoene diphosphate <=> 15-cis-Phytoene. Prephytoene diphosphate <=> Diphosphate + 15-cis-Phytoene (R04218, EC 2.5.1.32). Catalysed by 15-cis-phytoene synthase: crtB_1, crtB_2.
3) 15-cis-Phytoene <=> 15,9'-dicis-Phytofluene. Reaction R09653. No gene is listed for this step.
4) 15,9'-dicis-Phytofluene <=> 9,15,9'-tricis-zeta-Carotene. Reaction R09654. No gene is listed for this step.
5) 9,15,9'-tricis-zeta-Carotene <=> 9,9'-dicis-zeta-Carotene. Reaction R09655. No gene is listed for this step.
6) 9,9'-dicis-zeta-Carotene <=> 7,9,9'-tricis-Neurosporene. Reaction R09656. No gene is listed for this step.
7) 7,9,9'-tricis-Neurosporene <=> 7,9,7',9'-tetracis-Lycopene. Reaction R09658. No gene is listed for this step.
8) 7,9,7',9'-tetracis-Lycopene <=> Lycopene. Reaction R07512. No gene is listed for this step.
9) From the product of step 2: 15-cis-Phytoene <=> all-trans-Phytofluene. 15-cis-Phytoene + Acceptor <=> all-trans-Phytofluene + Reduced acceptor (R09692, EC 1.3.99.28, 1.3.99.29, 1.3.99.31). Catalysed by phytoene desaturase: carA2_1 (D7316_00258).
10) all-trans-Phytofluene <=> all-trans-zeta-Carotene. all-trans-Phytofluene + Acceptor <=> all-trans-zeta-Carotene + Reduced acceptor (R04787, EC 1.3.99.28, 1.3.99.29, 1.3.99.31). Catalysed by phytoene desaturase: carA2_1.
11) all-trans-zeta-Carotene <=> all-trans-Neurosporene. all-trans-zeta-Carotene + Reduced acceptor + Oxygen <=> all-trans-Neurosporene + 2 H2O + Acceptor (R04798, EC 1.3.99.26, 1.3.99.28, 1.3.99.31). Catalysed by phytoene desaturase: carA2_1.
12) all-trans-Neurosporene <=> Lycopene. all-trans-Neurosporene + Reduced acceptor + Oxygen <=> Lycopene + Acceptor + 2 H2O (R04800, EC 1.3.99.26, 1.3.99.31). Catalysed by phytoene desaturase: carA2_1.

## Purine degradation, xanthine => urea (module M00546, complete in this genome)
1) Xanthine <=> Urate. Xanthine + NAD+ + H2O <=> Urate + NADH + H+ (R02103, EC 1.17.1.4). Catalysed by xanthine dehydrogenase YagR molybdenum-binding subunit: yagR (D7316_03249); xanthine dehydrogenase YagS FAD-binding subunit: yagS (D7316_03248); xanthine dehydrogenase YagT iron-sulfur-binding subunit: yagT (D7316_03247).
2) Urate <=> 5-Hydroxyisourate. Urate + NADH + H+ + Oxygen <=> 5-Hydroxyisourate + NAD+ + H2O (R09514, EC 1.14.13.113). Catalysed by FAD-dependent urate hydroxylase: hpxO_2 (D7316_05395).
3) 5-Hydroxyisourate <=> 5-Hydroxy-2-oxo-4-ureido-2,5-dihydro-1H-imidazole-5-carboxylate. 5-Hydroxyisourate + H2O <=> 5-Hydroxy-2-oxo-4-ureido-2,5-dihydro-1H-imidazole-5-carboxylate (R06601, EC 3.5.2.17). Catalysed by 5-hydroxyisourate hydrolase: hiuH (D7316_01442).
4) 5-Hydroxy-2-oxo-4-ureido-2,5-dihydro-1H-imidazole-5-carboxylate <=> (S)-Allantoin. 5-Hydroxy-2-oxo-4-ureido-2,5-dihydro-1H-imidazole-5-carboxylate <=> (S)-Allantoin + CO2 (R06604, EC 4.1.1.97). Catalysed by 2-oxo-4-hydroxy-4-carboxy-5-ureidoimidazoline decarboxylase: uao (D7316_01441).
5) (S)-Allantoin <=> Allantoate. (S)-Allantoin + H2O <=> Allantoate (R02425, EC 3.5.2.5). Catalysed by allantoinase: pgdA (D7316_00634).
6) Allantoate <=> Urea. Allantoate + H2O <=> (S)-Ureidoglycolate + Urea (R02422, EC 3.5.3.4). Catalysed by allantoicase: alc (D7316_04460).

## Adenine ribonucleotide degradation, AMP => Urate (module M00958, complete in this genome)
1) AMP <=> IMP. Reaction R00181. No gene is listed for this step.
2) IMP <=> Inosine. IMP + H2O <=> Inosine + Orthophosphate (R01126, EC 3.1.3.5). Catalysed by 5'-nucleotidase: nagD_2 (D7316_02906).
3) From the substrate of step 1: AMP <=> Adenosine. AMP + H2O <=> Adenosine + Orthophosphate (R00183, EC 3.1.3.5). Catalysed by 5'-nucleotidase: nagD_2.
4) Adenosine <=> Inosine. Adenosine + H2O <=> Inosine + Ammonia (R01560, EC 3.5.4.4). Catalysed by adenosine deaminase: add (D7316_01479); purine-nucleoside/S-methyl-5'-thioadenosine phosphorylase / adenosine deaminase: D7316_00279.
5) Inosine <=> Hypoxanthine. Inosine + Orthophosphate <=> Hypoxanthine + alpha-D-Ribose 1-phosphate (R01863, EC 2.4.2.1). Catalysed by purine-nucleoside phosphorylase: punA (D7316_01472); purine-nucleoside/S-methyl-5'-thioadenosine phosphorylase / adenosine deaminase: D7316_00279.
6) Hypoxanthine <=> Xanthine. Hypoxanthine + NAD+ + H2O <=> Xanthine + NADH + H+ (R01768, EC 1.17.1.4). Catalysed by xanthine dehydrogenase YagR molybdenum-binding subunit: yagR; xanthine dehydrogenase YagS FAD-binding subunit: yagS; xanthine dehydrogenase YagT iron-sulfur-binding subunit: yagT.
7) Xanthine <=> Urate. Reaction R02103 (yagR, yagS, yagT), as in step 1 of module M00546.

## Mycolic acid biosynthesis, meromycolic acid + alpha-carboxyacyl-CoA + trehalose => TMM => TDM/mAGP/GMM (module M00887, complete in this genome)
1) Very-long-chain acyl-CoA <=> Very-long-chain alpha-carboxyacyl-CoA. ATP + Very-long-chain acyl-CoA + HCO3- <=> ADP + Orthophosphate + Very-long-chain alpha-carboxyacyl-CoA (R13256, EC 6.4.1.-). Catalysed by acetyl-CoA/propionyl-CoA/long-chain acyl-CoA carboxylase, biotin carboxylase, biotin carboxyl carrier protein: accA1_2; long-chain acyl-CoA carboxylase carboxyl transferase subunit: accD5_2 (D7316_03450), accD5_3 (D7316_04680); propionyl-CoA/long-chain acyl-CoA carboxylase carboxyl transferase subunit: accD5_1 (D7316_01426); acyl-CoA carboxylase epsilon subunit: D7316_01427.
2) New starting compound: Meromycolic acid <=> Meromycoloyl-[acp Pks13]. ATP + Meromycolic acid + Acyl-carrier protein <=> AMP + Diphosphate + Meromycoloyl-[acp Pks13] (R13274, EC 6.2.1.-). Catalysed by fatty acyl-AMP ligase FadD32: D7316_03452.
3) Meromycoloyl-[acp Pks13] + Very-long-chain alpha-carboxyacyl-CoA + alpha,alpha-Trehalose <=> Trehalose mycolic-beta-ketoester. Meromycoloyl-[acp] + Very-long-chain alpha-carboxyacyl-CoA + alpha,alpha-Trehalose <=> Trehalose mycolic-beta-ketoester + CoA + CO2 + Acyl-carrier protein (R13275). Catalysed by polyketide synthase 13: ppsA_2 (D7316_03451).
4) Trehalose mycolic-beta-ketoester <=> Trehalose monomycolate. Trehalose monomycolate + NADP+ <=> Trehalose mycolic-beta-ketoester + NADPH + H+ (R13276). Catalysed by mycolic acid reductase: isfD (D7316_00525).
5) Trehalose monomycolate <=> Trehalose dimycolate. 2 Trehalose monomycolate <=> alpha,alpha-Trehalose + Trehalose dimycolate (R13277, EC 2.3.1.122). Catalysed by diacylglycerol O-acyltransferase / trehalose O-mycolyltransferase / mycolyltransferase Ag85: fbpA_3 (D7316_01430), fbpA_4 (D7316_01658), fbpC_1 (D7316_03053), fbpB_1 (D7316_03353), fbpB_2 (D7316_03360), fbpA_6 (D7316_03457), fbpC_2 (D7316_03458), fbpA_7 (D7316_03539), fbpC_3 (D7316_04712), fbpB_3 (D7316_04906), fbpA_8 (D7316_04985), fbpB_4 (D7316_05278).
6) From the product of step 4: Trehalose monomycolate <=> mAGP. Trehalose monomycolate + AGP <=> alpha,alpha-Trehalose + mAGP (R13278, EC 2.3.1.-). Catalysed by diacylglycerol O-acyltransferase / trehalose O-mycolyltransferase / mycolyltransferase Ag85: fbpA_3, fbpA_4, fbpC_1, fbpB_1, fbpB_2, fbpA_6, fbpC_2, fbpA_7, fbpC_3, fbpB_3, fbpA_8, fbpB_4.
7) From the product of step 4: Trehalose monomycolate + D-Glucose <=> Glucose monomycolate. Trehalose monomycolate + D-Glucose <=> alpha,alpha-Trehalose + Glucose monomycolate (R13280, EC 2.3.1.-). Catalysed by diacylglycerol O-acyltransferase / trehalose O-mycolyltransferase / mycolyltransferase Ag85: fbpA_3, fbpA_4, fbpC_1, fbpB_1, fbpB_2, fbpA_6, fbpC_2, fbpA_7, fbpC_3, fbpB_3, fbpA_8, fbpB_4.

## Ornithine biosynthesis, glutamate => ornithine (module M00028, complete in this genome)
1) L-Glutamate <=> N-Acetyl-L-glutamate. Acetyl-CoA + L-Glutamate <=> CoA + N-Acetyl-L-glutamate (R00259, EC 2.3.1.1). Catalysed by amino-acid N-acetyltransferase: argA (D7316_00716); glutamate N-acetyltransferase / amino-acid N-acetyltransferase: argJ (D7316_00437); N-acetylglutamate synthase: D7316_02813.
2) N-Acetyl-L-glutamate <=> N-Acetyl-L-glutamate 5-phosphate. ATP + N-Acetyl-L-glutamate <=> ADP + N-Acetyl-L-glutamate 5-phosphate (R02649, EC 2.7.2.8). Catalysed by acetylglutamate kinase: argB (D7316_00438).
3) N-Acetyl-L-glutamate 5-phosphate <=> N-Acetyl-L-glutamate 5-semialdehyde. N-Acetyl-L-glutamate 5-semialdehyde + Orthophosphate + NADP+ <=> N-Acetyl-L-glutamate 5-phosphate + NADPH + H+ (R03443, EC 1.2.1.38). Catalysed by N-acetyl-gamma-glutamyl-phosphate reductase: argC (D7316_00436).
4) N-Acetyl-L-glutamate 5-semialdehyde <=> N-Acetylornithine. N-Acetylornithine + 2-Oxoglutarate <=> N-Acetyl-L-glutamate 5-semialdehyde + L-Glutamate (R02283, EC 2.6.1.11). Catalysed by acetylornithine/N-succinyldiaminopimelate aminotransferase: argD.
5) N-Acetylornithine <=> L-Ornithine. N-Acetylornithine + L-Glutamate <=> L-Ornithine + N-Acetyl-L-glutamate (R02282, EC 2.3.1.35). Catalysed by glutamate N-acetyltransferase / amino-acid N-acetyltransferase: argJ.

## Guanine ribonucleotide biosynthesis, IMP => GDP,GTP (module M00050, complete in this genome)
1) IMP <=> Xanthosine 5'-phosphate. IMP + NAD+ + H2O <=> Xanthosine 5'-phosphate + NADH + H+ (R01130, EC 1.1.1.205). Catalysed by IMP dehydrogenase: D7316_01530, guaB_2 (D7316_01531).
2) Xanthosine 5'-phosphate <=> GMP. ATP + Xanthosine 5'-phosphate + Ammonia <=> AMP + Diphosphate + GMP (R01230, EC 6.3.5.2). Catalysed by GMP synthase (glutamine-hydrolysing): guaA_2 (D7316_01526). Alternatively: ATP + Xanthosine 5'-phosphate + L-Glutamine + H2O <=> AMP + Diphosphate + GMP + L-Glutamate (R01231, EC 6.3.5.2). Catalysed by GMP synthase (glutamine-hydrolysing): guaA_2.
3) GMP <=> GDP. ATP + GMP <=> ADP + GDP (R00332, EC 2.7.4.8). Catalysed by guanylate kinase: gmk (D7316_00869).
4) GDP <=> GTP. ATP + GDP <=> ADP + GTP (R00330, EC 2.7.4.6). Catalysed by nucleoside-diphosphate kinase: ndkA.

## Pyrimidine ribonucleotide biosynthesis, UMP => UDP/UTP,CDP/CTP (module M00052, complete in this genome)
1) UMP <=> UDP. ATP + UMP <=> ADP + UDP (R00158, EC 2.7.4.22). Catalysed by uridylate kinase: pyrH (D7316_00628).
2) UDP <=> UTP. ATP + UDP <=> ADP + UTP (R00156, EC 2.7.4.6). Catalysed by nucleoside-diphosphate kinase: ndkA.
3) UTP <=> CTP. ATP + UTP + Ammonia <=> ADP + Orthophosphate + CTP (R00571, EC 6.3.4.2). Catalysed by CTP synthase: pyrG (D7316_01309). Alternatively: ATP + UTP + L-Glutamine + H2O <=> ADP + Orthophosphate + CTP + L-Glutamate (R00573, EC 6.3.4.2). Catalysed by CTP synthase: pyrG.
4) CTP <=> CDP. ATP + CDP <=> ADP + CTP (R00570, EC 2.7.4.6). Catalysed by nucleoside-diphosphate kinase: ndkA.

## Ectoine biosynthesis, aspartate => ectoine (module M00033, complete in this genome)
1) L-Aspartate <=> 4-Phospho-L-aspartate. Reaction R00480 (ask), as in step 1 of module M00016.
2) 4-Phospho-L-aspartate <=> L-Aspartate 4-semialdehyde. Reaction R02291 (asd), as in step 2 of module M00016.
3) L-Aspartate 4-semialdehyde <=> L-2,4-Diaminobutanoate. L-Glutamate + L-Aspartate 4-semialdehyde <=> 2-Oxoglutarate + L-2,4-Diaminobutanoate (R06977, EC 2.6.1.76). Catalysed by diaminobutyrate-2-oxoglutarate transaminase: ectB (D7316_00578).
4) L-2,4-Diaminobutanoate <=> N(gamma)-Acetyldiaminobutyrate. L-2,4-Diaminobutanoate + Acetyl-CoA <=> N(gamma)-Acetyldiaminobutyrate + CoA (R06978, EC 2.3.1.178). Catalysed by L-2,4-diaminobutyric acid acetyltransferase: ectA (D7316_00579).
5) N(gamma)-Acetyldiaminobutyrate <=> Ectoine. N(gamma)-Acetyldiaminobutyrate <=> H2O + Ectoine (R06979, EC 4.2.1.108). Catalysed by L-ectoine synthase: ectC (D7316_00577).

## NAD biosynthesis, aspartate => quinolinate => NAD (module M00115, complete in this genome)
1) L-Aspartate <=> Iminoaspartate. L-Aspartate + Oxygen <=> Iminoaspartate + Hydrogen peroxide (R00481, EC 1.4.3.16). Catalysed by L-aspartate oxidase: nadB (D7316_03039).
2) Iminoaspartate <=> Quinolinate. Quinolinate + 2 H2O + Orthophosphate <=> Iminoaspartate + Glycerone phosphate (R04292, EC 2.5.1.72). Catalysed by quinolinate synthase: nadA (D7316_00326).
3) Quinolinate <=> Nicotinate D-ribonucleotide. Nicotinate D-ribonucleotide + Diphosphate + CO2 <=> Quinolinate + 5-Phospho-alpha-D-ribose 1-diphosphate (R03348, EC 2.4.2.19). Catalysed by nicotinate-nucleotide pyrophosphorylase (carboxylating): nadC_1 (D7316_00327).
4) Nicotinate D-ribonucleotide <=> Deamino-NAD+. ATP + Nicotinate D-ribonucleotide <=> Diphosphate + Deamino-NAD+ (R03005, EC 2.7.7.1, 2.7.7.18). Catalysed by nicotinate-nucleotide adenylyltransferase: nadD (D7316_00078); HTH-type transcriptional regulator, transcriptional repressor of NAD biosynthesis genes: nadR (D7316_03055).
5) Deamino-NAD+ <=> NAD+. ATP + Deamino-NAD+ + L-Glutamine + H2O <=> AMP + Diphosphate + NAD+ + L-Glutamate (R00257, EC 6.3.5.1). Catalysed by NAD+ synthase (glutamine-hydrolysing): nadE (D7316_02292).

## Pantothenate biosynthesis, valine/L-aspartate => pantothenate (module M00119, complete in this genome)
1) L-Valine <=> 3-Methyl-2-oxobutanoic acid. Reaction R01214 (ilvE), as in step 5 of module M00019.
2) 3-Methyl-2-oxobutanoic acid <=> 2-Dehydropantoate. 5,10-Methylenetetrahydrofolate + 3-Methyl-2-oxobutanoic acid + H2O <=> Tetrahydrofolate + 2-Dehydropantoate (R01226, EC 2.1.2.11). Catalysed by 3-methyl-2-oxobutanoate hydroxymethyltransferase: panB (D7316_00190).
3) 2-Dehydropantoate <=> (R)-Pantoate. (R)-Pantoate + NADP+ <=> 2-Dehydropantoate + NADPH + H+ (R02472, EC 1.1.1.169). Catalysed by 2-dehydropantoate 2-reductase: D7316_02237, D7316_03832.
4) New starting compound: L-Aspartate <=> beta-Alanine. L-Aspartate <=> beta-Alanine + CO2 (R00489, EC 4.1.1.11, 4.1.1.15). Catalysed by aspartate 1-decarboxylase: panD_1 (D7316_01635), panD_2 (D7316_04479); glutamate decarboxylase: gadB (D7316_05242).
5) (R)-Pantoate + beta-Alanine <=> Pantothenate. ATP + (R)-Pantoate + beta-Alanine <=> AMP + Diphosphate + Pantothenate (R02473, EC 6.3.2.1). Catalysed by pantoate--beta-alanine ligase: panC (D7316_04478).

## Coenzyme A biosynthesis, pantothenate => CoA (module M00120, complete in this genome)
1) Pantothenate <=> D-4'-Phosphopantothenate. ATP + Pantothenate <=> ADP + D-4'-Phosphopantothenate (R03018, EC 2.7.1.33). Catalysed by type I pantothenate kinase: coaA_2 (D7316_01577); type III pantothenate kinase: coaX (D7316_04480).
2) D-4'-Phosphopantothenate <=> (R)-4'-Phosphopantothenoyl-L-cysteine. CTP + D-4'-Phosphopantothenate + L-Cysteine <=> CMP + Diphosphate + (R)-4'-Phosphopantothenoyl-L-cysteine (R04231, EC 6.3.2.5). Catalysed by phosphopantothenoylcysteine decarboxylase / phosphopantothenate---cysteine ligase: coaBC (D7316_00871).
3) (R)-4'-Phosphopantothenoyl-L-cysteine <=> Pantetheine 4'-phosphate. (R)-4'-Phosphopantothenoyl-L-cysteine <=> Pantetheine 4'-phosphate + CO2 (R03269, EC 4.1.1.36). Catalysed by phosphopantothenoylcysteine decarboxylase / phosphopantothenate---cysteine ligase: coaBC.
4) Pantetheine 4'-phosphate <=> Dephospho-CoA. ATP + Pantetheine 4'-phosphate <=> Diphosphate + Dephospho-CoA (R03035, EC 2.7.7.3). Catalysed by pantetheine-phosphate adenylyltransferase: coaD (D7316_00582).
5) Dephospho-CoA <=> CoA. ATP + Dephospho-CoA <=> ADP + CoA (R00130, EC 2.7.1.24). Catalysed by dephospho-CoA kinase: coaE (D7316_00408).

## Biotin biosynthesis, pimeloyl-ACP/CoA => biotin (module M00123, complete in this genome)
1) Pimeloyl-[acyl-carrier protein] <=> 8-Amino-7-oxononanoate. Pimeloyl-[acyl-carrier protein] + L-Alanine <=> 8-Amino-7-oxononanoate + Acyl-carrier protein + CO2 (R10124, EC 2.3.1.47). Catalysed by 8-amino-7-oxononanoate synthase: bioF (D7316_00317).
2) New starting compound: Pimeloyl-CoA <=> 8-Amino-7-oxononanoate. Pimeloyl-CoA + L-Alanine <=> 8-Amino-7-oxononanoate + CoA + CO2 (R03210, EC 2.3.1.47). Catalysed by 8-amino-7-oxononanoate synthase: bioF.
3) 8-Amino-7-oxononanoate <=> 7,8-Diaminononanoate. S-Adenosyl-L-methionine + 8-Amino-7-oxononanoate <=> S-Adenosyl-4-methylthio-2-oxobutanoate + 7,8-Diaminononanoate (R03231, EC 2.6.1.62). Catalysed by adenosylmethionine---8-amino-7-oxononanoate aminotransferase: bioA (D7316_00316).
4) 7,8-Diaminononanoate <=> Dethiobiotin. ATP + 7,8-Diaminononanoate + CO2 <=> ADP + Orthophosphate + Dethiobiotin (R03182, EC 6.3.3.3). Catalysed by dethiobiotin synthetase: bioD (D7316_00318).
5) Dethiobiotin <=> Biotin. Dethiobiotin + Sulfur donor + 2 S-Adenosyl-L-methionine + 2 e- + 2 H+ <=> Biotin + 2 L-Methionine + 2 5'-Deoxyadenosine (R01078, EC 2.8.1.6). Catalysed by biotin synthase: bioB (D7316_00319).

## Assimilatory sulfate reduction, sulfate => H2S (module M00176, complete in this genome)
1) Sulfate <=> Adenylyl sulfate. ATP + Sulfate <=> Diphosphate + Adenylyl sulfate (R00529, EC 2.7.7.4). Catalysed by bifunctional enzyme CysN/CysC: cysNC_2 (D7316_02436), cysNC_3 (D7316_03683); sulfate adenylyltransferase subunit 1: cysNC_1 (D7316_00104); sulfate adenylyltransferase subunit 2: cysD_1 (D7316_00105), cysD_2 (D7316_02437), cysD_3 (D7316_03682).
2) Adenylyl sulfate <=> 3'-Phosphoadenylyl sulfate. ATP + Adenylyl sulfate <=> ADP + 3'-Phosphoadenylyl sulfate (R00509, EC 2.7.1.25). Catalysed by bifunctional enzyme CysN/CysC: cysNC_2, cysNC_3.
3) 3'-Phosphoadenylyl sulfate <=> Sulfite. Thioredoxin + 3'-Phosphoadenylyl sulfate <=> Thioredoxin disulfide + Sulfite + Adenosine 3',5'-bisphosphate (R02021, EC 1.8.4.8). Catalysed by phosphoadenosine phosphosulfate reductase: cysH (D7316_00106).
4) Sulfite <=> Hydrogen sulfide. Hydrogen sulfide + 3 NADP+ + 3 H2O <=> Sulfite + 3 NADPH + 3 H+ (R00858, EC 1.8.1.2). Catalysed by sulfite reductase (NADPH) flavoprotein alpha-component: cysJ (D7316_01351), narB (D7316_01817). Alternatively: Hydrogen sulfide + 6 Oxidized ferredoxin + 3 H2O <=> Sulfite + 6 Reduced ferredoxin + 6 H+ (R00859, EC 1.8.7.1). Catalysed by sulfite reductase (ferredoxin): sir (D7316_00107).

## Fatty acid biosynthesis, initiation (module M00082, complete in this genome)
1) Acetyl-CoA <=> Malonyl-CoA. Reaction R00742 (D7316_05174, accA1_2, accD6), as in step 1 of module M00885.
2) Malonyl-CoA <=> Malonyl-[acyl-carrier protein]. Reaction R01626 (fabD, fabY), as in step 2 of module M00885.
3) From the substrate of step 1: Acetyl-CoA <=> Acetyl-[acyl-carrier protein]. Acetyl-CoA + Acyl-carrier protein <=> CoA + Acetyl-[acyl-carrier protein] (R01624, EC 2.3.1.-). Catalysed by fatty acid synthase, bacteria type: fabY.
4) Acetyl-[acyl-carrier protein] + Malonyl-[acyl-carrier protein] <=> Acetoacetyl-[acp]. Reaction R04355 (fabY), as in step 1 of module M00083.
  Alternative to steps 3-4: Acetyl-CoA + Malonyl-[acyl-carrier protein] <=> Acetoacetyl-[acp]. Acetyl-CoA + Malonyl-[acyl-carrier protein] <=> Acetoacetyl-[acp] + CoA + CO2 (R10707, EC 2.3.1.180). Catalysed by 3-oxoacyl-[acyl-carrier-protein] synthase III: fabH_1 (D7316_00923), fabH_3 (D7316_01885).

## Galactofuranan biosynthesis, decaprenyl phosphate + UDP-GlcNAc (+ dTDP-Rha/UDP-Galf) => GL-5 (module M00888, complete in this genome)
1) Decaprenol phosphate + UDP-N-acetyl-D-glucosamine <=> GlcNAc-pyrophosphoryldecaprenol. UDP-N-acetyl-D-glucosamine + Decaprenol phosphate <=> UMP + GlcNAc-pyrophosphoryldecaprenol (R12075, EC 2.7.8.35). Catalysed by UDP-GlcNAc:undecaprenyl-phosphate/decaprenyl-phosphate GlcNAc-1-phosphate transferase: wecA (D7316_01344).
2) GlcNAc-pyrophosphoryldecaprenol + dTDP-L-rhamnose <=> Rhamnosyl-N-acetyl-glucosaminyl-decaprenyl diphosphate. dTDP-L-rhamnose + GlcNAc-pyrophosphoryldecaprenol <=> dTDP + Rhamnosyl-N-acetyl-glucosaminyl-decaprenyl diphosphate (R12077, EC 2.4.1.289). Catalysed by N-acetylglucosaminyl-diphospho-decaprenol L-rhamnosyltransferase: wbbL (D7316_01397).
3) Rhamnosyl-N-acetyl-glucosaminyl-decaprenyl diphosphate + UDP-alpha-D-galactofuranose <=> Glycolipid 3. UDP-alpha-D-galactofuranose + Rhamnosyl-N-acetyl-glucosaminyl-decaprenyl diphosphate <=> UDP + Glycolipid 3 (R12078, EC 2.4.1.287). Catalysed by rhamnopyranosyl-N-acetylglucosaminyl-diphospho-decaprenol beta-1,3/1,4-galactofuranosyltransferase: glfT1 (D7316_03384).
4) Glycolipid 3 <=> Glycolipid 4. UDP-alpha-D-galactofuranose + Glycolipid 3 <=> UDP + Glycolipid 4 (R12079, EC 2.4.1.287). Catalysed by rhamnopyranosyl-N-acetylglucosaminyl-diphospho-decaprenol beta-1,3/1,4-galactofuranosyltransferase: glfT1.
5) Glycolipid 4 <=> Glycolipid 5. UDP-alpha-D-galactofuranose + Glycolipid 4 <=> UDP + Glycolipid 5 (R12080, EC 2.4.1.288). Catalysed by galactofuranosylgalactofuranosylrhamnosyl-N-acetylglucosaminyl-diphospho-decaprenol beta-1,5/1,6-galactofuranosyltransferase: glfT2 (D7316_03462).

## GABA (gamma-Aminobutyrate) shunt (module M00027, complete in this genome)
1) L-Glutamate <=> 4-Aminobutanoate. L-Glutamate <=> 4-Aminobutanoate + CO2 (R00261, EC 4.1.1.15). Catalysed by glutamate decarboxylase: gadB.
2) 4-Aminobutanoate <=> Succinate semialdehyde. 4-Aminobutanoate + 2-Oxoglutarate <=> Succinate semialdehyde + L-Glutamate (R01648, EC 2.6.1.19). Catalysed by 4-aminobutyrate aminotransferase: davT (D7316_04413).
3) Succinate semialdehyde <=> Succinate. Succinate semialdehyde + NAD+ + H2O <=> Succinate + NADH + H+ (R00713, EC 1.2.1.16). Catalysed by succinate-semialdehyde dehydrogenase / glutarate-semialdehyde dehydrogenase: gabD2 (D7316_03527), gabD1 (D7316_03566), gabD (D7316_04410), sad (D7316_04621). Alternatively: Succinate semialdehyde + NADP+ + H2O <=> Succinate + NADPH + H+ (R00714, EC 1.2.1.16, 1.2.1.79). Catalysed by succinate-semialdehyde dehydrogenase / glutarate-semialdehyde dehydrogenase: gabD2, gabD1, gabD, sad.

## Methionine degradation (module M00035, complete in this genome)
1) L-Methionine <=> S-Adenosyl-L-methionine. Orthophosphate + Diphosphate + S-Adenosyl-L-methionine <=> ATP + L-Methionine + H2O (R00177, EC 2.5.1.6). Catalysed by S-adenosylmethionine synthetase: metK (D7316_00872).
2) S-Adenosyl-L-methionine <=> S-Adenosyl-L-homocysteine. S-Adenosyl-L-methionine + DNA cytosine <=> S-Adenosyl-L-homocysteine + 5-Methylcytosine in DNA (R04858, EC 2.1.1.37). Catalysed by DNA (cytosine-5)-methyltransferase 1: D7316_03792.
3) S-Adenosyl-L-homocysteine <=> L-Homocysteine. S-Adenosyl-L-homocysteine + H2O <=> Adenosine + L-Homocysteine (R00192, EC 3.13.2.1). Catalysed by adenosylhomocysteinase: ahcY (D7316_05061).
4) L-Serine + L-Homocysteine <=> L-Cystathionine. L-Serine + L-Homocysteine <=> L-Cystathionine + H2O (R01290, EC 4.2.1.22). Catalysed by cystathionine beta-synthase: cbs (D7316_01615), cysK (D7316_02853).

## Adenine ribonucleotide biosynthesis, IMP => ADP,ATP (module M00049, complete in this genome)
1) IMP <=> N6-(1,2-Dicarboxyethyl)-AMP. GTP + IMP + L-Aspartate <=> GDP + Orthophosphate + N6-(1,2-Dicarboxyethyl)-AMP (R01135, EC 6.3.4.4). Catalysed by adenylosuccinate synthase: purA (D7316_04440).
2) N6-(1,2-Dicarboxyethyl)-AMP <=> AMP. N6-(1,2-Dicarboxyethyl)-AMP <=> Fumarate + AMP (R01083, EC 4.3.2.2). Catalysed by adenylosuccinate lyase: purB.
